A KEGG organism pathway
Organism: Acinetobacter colistiniresistens (Prokaryotes > Bacteria > other Gammaproteobacteria > Acinetobacter) (part 2 of 2)
Projected from a reference pathway through KEGG orthologs, so not all of it need apply to this organism.

Reaction sequence 12:
8. 5-Methoxy-2-methyl-3-(all-trans-polyprenyl)benzene-1,4-diol => 3-Demethylubiquinol. 5-Methoxy-2-methyl-3-(all-trans-polyprenyl)benzene-1,4-diol + Reduced acceptor + Oxygen <=> 3-Demethylubiquinol + Acceptor + H2O (R12067, EC 1.14.99.60). Catalysed by 3-demethoxyubiquinol 3-hydroxylase: coq7 (NQU59_14255).
9. 3-Demethylubiquinol => Ubiquinol. S-Adenosyl-L-methionine + 3-Demethylubiquinol <=> S-Adenosyl-L-homocysteine + Ubiquinol (R12657, EC 2.1.1.64). Catalysed by 2-polyprenyl-6-hydroxyphenyl methylase / 3-demethylubiquinone-9 3-methyltransferase: ubiG.

Reaction sequence 13 (genes listed for only part of it):
1. Cob(II)yrinate a,c diamide => Adenosyl cobyrinate a,c diamide. 2 ATP + 2 Cob(II)yrinate a,c diamide + [Reduced NADPH---hemoprotein reductase] <=> 2 Triphosphate + 2 Adenosyl cobyrinate a,c diamide + [Oxidized NADPH---hemoprotein reductase] (R12184, EC 2.5.1.17). Catalysed by cob(I)alamin adenosyltransferase: NQU59_06595.
2. Adenosyl cobyrinate a,c diamide => Adenosyl cobyrinate hexaamide. Reaction R05225. No gene is listed for this step.
3. Adenosyl cobyrinate hexaamide => Adenosyl cobinamide. Reaction R07302. No gene is listed for this step.
4. Adenosyl cobinamide => Adenosyl cobinamide phosphate. Adenosyl cobinamide + ATP <=> Adenosyl cobinamide phosphate + ADP (R05221, EC 2.7.1.156). Catalysed by adenosylcobinamide kinase / adenosylcobinamide-phosphate guanylyltransferase: cobU (NQU59_12505). Alternatively: Adenosyl cobinamide + GTP <=> Adenosyl cobinamide phosphate + GDP (R06558, EC 2.7.1.156). Catalysed by adenosylcobinamide kinase / adenosylcobinamide-phosphate guanylyltransferase: cobU.
5. Adenosyl cobinamide phosphate => Adenosine-GDP-cobinamide. Adenosyl cobinamide phosphate + GTP <=> Adenosine-GDP-cobinamide + Diphosphate (R05222, EC 2.7.7.62). Catalysed by adenosylcobinamide kinase / adenosylcobinamide-phosphate guanylyltransferase: cobU.
6. New starting compound: Dimethylbenzimidazole => N1-(5-Phospho-alpha-D-ribosyl)-5,6-dimethylbenzimidazole. Nicotinate D-ribonucleotide + Dimethylbenzimidazole <=> Nicotinate + N1-(5-Phospho-alpha-D-ribosyl)-5,6-dimethylbenzimidazole + H+ (R04148, EC 2.4.2.21). Catalysed by nicotinate-nucleotide--dimethylbenzimidazole phosphoribosyltransferase: cobT (NQU59_12510).
7. N1-(5-Phospho-alpha-D-ribosyl)-5,6-dimethylbenzimidazole => alpha-Ribazole. N1-(5-Phospho-alpha-D-ribosyl)-5,6-dimethylbenzimidazole + H2O <=> alpha-Ribazole + Orthophosphate (R04594, EC 3.1.3.73). Catalysed by alpha-ribazole phosphatase: NQU59_12515.
8. Adenosine-GDP-cobinamide + alpha-Ribazole => Cobamide coenzyme. Cobamide coenzyme + GMP <=> Adenosine-GDP-cobinamide + alpha-Ribazole (R05223, EC 2.7.8.26). Catalysed by adenosylcobinamide-GDP ribazoletransferase: NQU59_12525.

Reaction sequence 14:
1. L-Glutamine => Carbamoyl phosphate. 2 ATP + L-Glutamine + HCO3- + H2O <=> 2 ADP + Orthophosphate + L-Glutamate + Carbamoyl phosphate (R00575, EC 6.3.5.5). Catalysed by carbamoyl-phosphate synthase large subunit: carB (NQU59_07815); carbamoyl-phosphate synthase small subunit: carA (NQU59_07820).
2. Carbamoyl phosphate => N-Carbamoyl-L-aspartate. Carbamoyl phosphate + L-Aspartate <=> Orthophosphate + N-Carbamoyl-L-aspartate (R01397, EC 2.1.3.2). Catalysed by aspartate carbamoyltransferase catalytic subunit: NQU59_14660.
3. N-Carbamoyl-L-aspartate => (S)-Dihydroorotate. (S)-Dihydroorotate + H2O <=> N-Carbamoyl-L-aspartate (R01993, EC 3.5.2.3). Catalysed by dihydroorotase: pyrC (NQU59_08920), NQU59_14655.
4. (S)-Dihydroorotate => Orotate. (S)-Dihydroorotate + Quinone <=> Orotate + Hydroquinone (R01868, EC 1.3.5.2). Catalysed by dihydroorotate dehydrogenase: NQU59_10870.
5. Orotate + 5-Phospho-alpha-D-ribose 1-diphosphate => Orotidine 5'-phosphate. Orotidine 5'-phosphate + Diphosphate <=> Orotate + 5-Phospho-alpha-D-ribose 1-diphosphate (R01870, EC 2.4.2.10). Catalysed by orotate phosphoribosyltransferase: pyrE (NQU59_04100).
6. Orotidine 5'-phosphate => UMP. Orotidine 5'-phosphate <=> UMP + CO2 (R00965, EC 4.1.1.23). Catalysed by orotidine-5'-phosphate decarboxylase: pyrF (NQU59_13730).

Reaction sequence 15 (genes listed for only part of it):
1. D-Erythrose 4-phosphate <=> 4-Phospho-D-erythronate. Reaction R01825. No gene is listed for this step.
2. 4-Phospho-D-erythronate <=> 2-Oxo-3-hydroxy-4-phosphobutanoate. 4-Phospho-D-erythronate + NAD+ <=> 2-Oxo-3-hydroxy-4-phosphobutanoate + NADH + H+ (R04210, EC 1.1.1.290). Catalysed by erythronate-4-phosphate dehydrogenase: NQU59_08195.
3. 2-Oxo-3-hydroxy-4-phosphobutanoate <=> O-Phospho-4-hydroxy-L-threonine. O-Phospho-4-hydroxy-L-threonine + 2-Oxoglutarate <=> 2-Oxo-3-hydroxy-4-phosphobutanoate + L-Glutamate (R05085, EC 2.6.1.52). Catalysed by phosphoserine aminotransferase: serC (NQU59_16215).
4. O-Phospho-4-hydroxy-L-threonine => 2-Amino-3-oxo-4-phosphonooxybutyrate. O-Phospho-4-hydroxy-L-threonine + NAD+ <=> 2-Amino-3-oxo-4-phosphonooxybutyrate + NADH + H+ (R05681, EC 1.1.1.262). Catalysed by 4-hydroxythreonine-4-phosphate dehydrogenase: pdxA (NQU59_06260).
5. 2-Amino-3-oxo-4-phosphonooxybutyrate => 3-Amino-2-oxopropyl phosphate. 2-Amino-3-oxo-4-phosphonooxybutyrate <=> 3-Amino-2-oxopropyl phosphate + CO2 (R07406, EC 1.1.1.262). Catalysed by 4-hydroxythreonine-4-phosphate dehydrogenase: pdxA.
6. 3-Amino-2-oxopropyl phosphate => Pyridoxine phosphate. 3-Amino-2-oxopropyl phosphate + 1-Deoxy-D-xylulose 5-phosphate <=> Pyridoxine phosphate + Orthophosphate + 2 H2O (R05838, EC 2.6.99.2). Catalysed by pyridoxine 5-phosphate synthase: pdxJ (NQU59_15740).
7. Pyridoxine phosphate => Pyridoxal phosphate. Pyridoxine phosphate + Oxygen <=> Hydrogen peroxide + Pyridoxal phosphate (R00278, EC 1.4.3.5). Catalysed by pyridoxamine 5'-phosphate oxidase: pdxH (NQU59_04240).

Reaction sequence 16 (genes listed for only part of it):
1. Sulfur-carrier protein => Adenylyl-[sulfur-carrier protein]. Reaction R07459. No gene is listed for this step.
2. Adenylyl-[sulfur-carrier protein] => Thiocarboxy-[sulfur-carrier protein]. Reaction R07461. No gene is listed for this step.
3. New starting compound: Glycine => Iminoglycine. Glycine + Oxygen <=> Iminoglycine + Hydrogen peroxide (R07463, EC 1.4.3.19). Catalysed by glycine oxidase: thiO (NQU59_17335).
4. 1-Deoxy-D-xylulose 5-phosphate + Iminoglycine + Thiocarboxy-[sulfur-carrier protein] => 2-[(2R,5Z)-2-Carboxy-4-methylthiazol-5(2H)-ylidene]ethyl phosphate. 1-Deoxy-D-xylulose 5-phosphate + Iminoglycine + Thiocarboxy-[sulfur-carrier protein] <=> 2-[(2R,5Z)-2-Carboxy-4-methylthiazol-5(2H)-ylidene]ethyl phosphate + Sulfur-carrier protein + 2 H2O (R10247, EC 2.8.1.10). Catalysed by thiazole synthase: NQU59_13950.
5. 2-[(2R,5Z)-2-Carboxy-4-methylthiazol-5(2H)-ylidene]ethyl phosphate => 2-(2-Carboxy-4-methylthiazol-5-yl)ethyl phosphate. Reaction R09977. No gene is listed for this step.
6. New starting compound: Aminoimidazole ribotide => 4-Amino-2-methyl-5-(phosphooxymethyl)pyrimidine. Aminoimidazole ribotide + S-Adenosyl-L-methionine <=> 4-Amino-2-methyl-5-(phosphooxymethyl)pyrimidine + 5'-Deoxyadenosine + L-Methionine + Formate + CO (R03472, EC 4.1.99.17). Catalysed by phosphomethylpyrimidine synthase: thiC (NQU59_02025).
7. 4-Amino-2-methyl-5-(phosphooxymethyl)pyrimidine => 4-Amino-5-hydroxymethyl-2-methylpyrimidine diphosphate. ATP + 4-Amino-2-methyl-5-(phosphooxymethyl)pyrimidine <=> ADP + 4-Amino-5-hydroxymethyl-2-methylpyrimidine diphosphate (R04509, EC 2.7.4.7). Catalysed by hydroxymethylpyrimidine/phosphomethylpyrimidine kinase: NQU59_17740.
8. 4-Amino-5-hydroxymethyl-2-methylpyrimidine diphosphate + 2-(2-Carboxy-4-methylthiazol-5-yl)ethyl phosphate => Thiamin monophosphate. 4-Amino-5-hydroxymethyl-2-methylpyrimidine diphosphate + 2-(2-Carboxy-4-methylthiazol-5-yl)ethyl phosphate <=> Thiamin monophosphate + Diphosphate + CO2 (R10712, EC 2.5.1.3). Catalysed by thiamine-phosphate pyrophosphorylase: thiE (NQU59_08495).
9. Thiamin monophosphate => Thiamin diphosphate. ATP + Thiamin monophosphate <=> ADP + Thiamin diphosphate (R00617, EC 2.7.4.16). Catalysed by thiamine-monophosphate kinase: thiL (NQU59_03795).

Reaction sequence 17 (genes listed for only part of it):
1. L-Aspartate => Iminoaspartate. L-Aspartate + Oxygen <=> Iminoaspartate + Hydrogen peroxide (R00481, EC 1.4.3.16). Catalysed by L-aspartate oxidase: nadB (NQU59_15790).
2. Iminoaspartate => Quinolinate. Quinolinate + 2 H2O + Orthophosphate <=> Iminoaspartate + Glycerone phosphate (R04292, EC 2.5.1.72). Catalysed by quinolinate synthase: nadA (NQU59_18380).
3. Quinolinate => Nicotinate D-ribonucleotide. Nicotinate D-ribonucleotide + Diphosphate + CO2 <=> Quinolinate + 5-Phospho-alpha-D-ribose 1-diphosphate (R03348, EC 2.4.2.19). Catalysed by nicotinate-nucleotide pyrophosphorylase (carboxylating): nadC (NQU59_03095).
4. Nicotinate D-ribonucleotide => Deamino-NAD+. Reaction R03005. No gene is listed for this step.
5. Deamino-NAD+ => NAD+. ATP + Deamino-NAD+ + L-Glutamine + H2O <=> AMP + Diphosphate + NAD+ + L-Glutamate (R00257, EC 6.3.5.1). Catalysed by NAD+ synthase (glutamine-hydrolysing): NQU59_17585.

Reaction sequence 18 (genes listed for only part of it):
1. L-Valine <=> 3-Methyl-2-oxobutanoic acid. L-Valine + 2-Oxoglutarate <=> 3-Methyl-2-oxobutanoic acid + L-Glutamate (R01214, EC 2.6.1.42). Catalysed by branched-chain amino acid aminotransferase: NQU59_06430.
2. 3-Methyl-2-oxobutanoic acid => 2-Dehydropantoate. 5,10-Methylenetetrahydrofolate + 3-Methyl-2-oxobutanoic acid + H2O <=> Tetrahydrofolate + 2-Dehydropantoate (R01226, EC 2.1.2.11). Catalysed by 3-methyl-2-oxobutanoate hydroxymethyltransferase: panB (NQU59_00255).
3. 2-Dehydropantoate => (R)-Pantoate. Reaction R02472. No gene is listed for this step.
4. New starting compound: L-Aspartate => beta-Alanine. L-Aspartate <=> beta-Alanine + CO2 (R00489, EC 4.1.1.11). Catalysed by aspartate 1-decarboxylase: NQU59_17710.
5. (R)-Pantoate + beta-Alanine => Pantothenate. ATP + (R)-Pantoate + beta-Alanine <=> AMP + Diphosphate + Pantothenate (R02473, EC 6.3.2.1). Catalysed by pantoate--beta-alanine ligase: panC (NQU59_00250).

Reaction sequence 19 (genes listed for only part of it):
1. Tetrahydrofolate => 5,10-Methylenetetrahydrofolate. 5,10-Methylenetetrahydrofolate + Glycine + H2O <=> Tetrahydrofolate + L-Serine (R00945, EC 2.1.2.1). Catalysed by glycine hydroxymethyltransferase: NQU59_14440.
2. 5,10-Methylenetetrahydrofolate <=> 5,10-Methenyltetrahydrofolate. 5,10-Methylenetetrahydrofolate + NADP+ <=> 5,10-Methenyltetrahydrofolate + NADPH (R01220, EC 1.5.1.5). Catalysed by methylenetetrahydrofolate dehydrogenase (NADP+) / methenyltetrahydrofolate cyclohydrolase: folD (NQU59_08110).
3. 5,10-Methenyltetrahydrofolate <=> 10-Formyltetrahydrofolate. 5,10-Methenyltetrahydrofolate + H2O <=> 10-Formyltetrahydrofolate + H+ (R01655, EC 3.5.4.9). Catalysed by methylenetetrahydrofolate dehydrogenase (NADP+) / methenyltetrahydrofolate cyclohydrolase: folD.
4. 10-Formyltetrahydrofolate => Tetrahydrofolate. Reaction R00943. No gene is listed for this step.

Further reactions:
* Demethylmenaquinol => Menaquinol. Demethylmenaquinol + S-Adenosyl-L-methionine <=> Menaquinol + S-Adenosyl-L-homocysteine (R09736, EC 2.1.1.163). Catalysed by demethylmenaquinone methyltransferase / 2-methoxy-6-polyprenyl-1,4-benzoquinol methylase: ubiE.
* Coproporphyrin III => Fe-coproporphyrin III. Fe-coproporphyrin III + 2 H+ <=> Coproporphyrin III + Fe2+ (R11329, EC 4.99.1.9). Catalysed by protoporphyrin/coproporphyrin ferrochelatase: hemH.
* D-Glucose 1-phosphate => UDP-glucose. UTP + D-Glucose 1-phosphate <=> Diphosphate + UDP-glucose (R00289, EC 2.7.7.9). Catalysed by UTP--glucose-1-phosphate uridylyltransferase: galU (NQU59_03000).
* UDP-glucose => UDP-glucuronate. UDP-glucose + H2O + 2 NAD+ <=> UDP-glucuronate + 2 NADH + 2 H+ (R00286, EC 1.1.1.22). Catalysed by UDPglucose 6-dehydrogenase: NQU59_02995, NQU59_06445.
* Thiamin monophosphate => Thiamine. Thiamin monophosphate + H2O <=> Thiamine + Orthophosphate (R02135, EC 3.1.3.1). Catalysed by alkaline phosphatase: NQU59_05875, NQU59_05880, phoA.
* GTP => (8S)-3',8-Cyclo-7,8-dihydroguanosine 5'-triphosphate. GTP + S-Adenosyl-L-methionine + Reduced acceptor <=> (8S)-3',8-Cyclo-7,8-dihydroguanosine 5'-triphosphate + 5'-Deoxyadenosine + L-Methionine + Acceptor (R09394, EC 4.1.99.22). Catalysed by GTP 3',8-cyclase: moaA (NQU59_12145).
* Precursor Z => Molybdopterin. Precursor Z + 2 Thiocarboxy-[sulfur-carrier protein] <=> Molybdopterin + 2 Sulfur-carrier protein (R09395, EC 2.8.1.12). Catalysed by molybdopterin synthase catalytic subunit: NQU59_12155.
* Adenylated molybdopterin => Molybdoenzyme molybdenum cofactor. Adenylated molybdopterin + Molybdate <=> Molybdoenzyme molybdenum cofactor + AMP + H2O (R09735, EC 2.10.1.1). Catalysed by molybdopterin molybdotransferase: NQU59_12165.
* 8-Amino-7-(carboxyamino)nonanoate => Dethiobiotin. 8-Amino-7-(carboxyamino)nonanoate + ATP <=> Dethiobiotin + ADP + Orthophosphate (R12934, EC 6.3.3.3). Catalysed by dethiobiotin synthetase: bioD.
* Chorismate => 4-Amino-4-deoxychorismate. Chorismate + L-Glutamine <=> 4-Amino-4-deoxychorismate + L-Glutamate (R01716, EC 2.6.1.85). Catalysed by para-aminobenzoate synthetase component I: NQU59_18510.
* 4-Amino-4-deoxychorismate => 4-Aminobenzoate. 4-Amino-4-deoxychorismate <=> 4-Aminobenzoate + Pyruvate (R05553, EC 4.1.3.38). Catalysed by 4-amino-4-deoxychorismate lyase: pabC (NQU59_15805).
* Phylloquinone => Phylloquinol. Phylloquinone + NADH + H+ <=> Phylloquinol + NAD+ (R03816, EC 1.6.5.2). Catalysed by NAD(P)H dehydrogenase (quinone): NQU59_12770, NQU59_15275; NAD(P)H dehydrogenase (quinone): wrbA (NQU59_05855), NQU59_07595, NQU59_17630.
* Heme => Heme O. Heme + H2O + trans,trans-Farnesyl diphosphate <=> Heme O + Diphosphate (R07411, EC 2.5.1.141). Catalysed by heme o synthase: cyoE (NQU59_15380).
* GTP => 7,8-Dihydroneopterin 3'-triphosphate. GTP + H2O <=> 7,8-Dihydroneopterin 3'-triphosphate + Formate (R00424, EC 3.5.4.16). Catalysed by GTP cyclohydrolase IA: folE.
* 7,8-Dihydroneopterin 3'-triphosphate => 6-Pyruvoyltetrahydropterin. 7,8-Dihydroneopterin 3'-triphosphate <=> 6-Pyruvoyltetrahydropterin + Triphosphate (R04286, EC 4.2.3.12). Catalysed by 6-pyruvoyltetrahydropterin/6-carboxytetrahydropterin synthase: NQU59_13790.
* 4-Methyl-5-(2-phosphooxyethyl)thiazole + 4-Amino-5-hydroxymethyl-2-methylpyrimidine diphosphate => Thiamin monophosphate. 4-Amino-5-hydroxymethyl-2-methylpyrimidine diphosphate + 4-Methyl-5-(2-phosphooxyethyl)thiazole <=> Diphosphate + Thiamin monophosphate (R03223, EC 2.5.1.3). Catalysed by thiamine-phosphate pyrophosphorylase: thiE.
* Menaquinone => Menaquinol. Menaquinone + H+ + NADH <=> Menaquinol + NAD+ (R02964, EC 1.6.5.2). Catalysed by NAD(P)H dehydrogenase (quinone): NQU59_12770, NQU59_15275; NAD(P)H dehydrogenase (quinone): wrbA, NQU59_07595, NQU59_17630.
* NAD+ => NADP+. ATP + NAD+ <=> ADP + NADP+ (R00104, EC 2.7.1.23). Catalysed by NAD+ kinase: NQU59_14090.
* Dihydrofolate <=> Folate. Dihydrofolate + NAD+ <=> Folate + NADH + H+ (R02235, EC 1.5.1.3). Catalysed by dihydrofolate reductase: NQU59_00940.
* Folate => Tetrahydrofolate. Tetrahydrofolate + 2 NAD+ <=> Folate + 2 NADH + 2 H+ (R00937, EC 1.5.1.3). Catalysed by dihydrofolate reductase: NQU59_00940.
* Tetrahydrofolate <=> THF-L-glutamate. ATP + Tetrahydrofolate + L-Glutamate <=> ADP + Orthophosphate + THF-L-glutamate (R00942, EC 6.3.2.17). Catalysed by dihydrofolate synthase / folylpolyglutamate synthase: folC.
* Folate => Tetrahydrofolate. Tetrahydrofolate + 2 NADP+ <=> Folate + 2 NADPH + 2 H+ (R00940, EC 1.5.1.3). Catalysed by dihydrofolate reductase: NQU59_00940.
* Dihydrofolate <=> Folate. Dihydrofolate + NADP+ <=> Folate + NADPH + H+ (R02236, EC 1.5.1.3). Catalysed by dihydrofolate reductase: NQU59_00940.
* UDP-glucuronate <=> UDP-D-galacturonate (R01385, EC 5.1.3.6). Catalysed by UDP-glucuronate 4-epimerase: NQU59_06440.
* Thiamine => 5-(2-Hydroxyethyl)-4-methylthiazole + 4-Amino-5-hydroxymethyl-2-methylpyrimidine. Thiamine + H2O <=> 4-Amino-5-hydroxymethyl-2-methylpyrimidine + 5-(2-Hydroxyethyl)-4-methylthiazole + H+ (R02133, EC 3.5.99.2). Catalysed by thiaminase (transcriptional activator TenA): tenA (NQU59_04370).
* 4-Amino-5-hydroxymethyl-2-methylpyrimidine => 4-Amino-2-methyl-5-(phosphooxymethyl)pyrimidine. ATP + 4-Amino-5-hydroxymethyl-2-methylpyrimidine <=> ADP + 4-Amino-2-methyl-5-(phosphooxymethyl)pyrimidine (R03471, EC 2.7.1.49). Catalysed by hydroxymethylpyrimidine/phosphomethylpyrimidine kinase: NQU59_17740.
* 5-(2-Hydroxyethyl)-4-methylthiazole => 4-Methyl-5-(2-phosphooxyethyl)thiazole. ATP + 5-(2-Hydroxyethyl)-4-methylthiazole <=> ADP + 4-Methyl-5-(2-phosphooxyethyl)thiazole (R04448, EC 2.7.1.50). Catalysed by hydroxyethylthiazole kinase: thiM (NQU59_10545).
* Enzyme N6-(dihydrolipoyl)lysine <=> Enzyme N6-(lipoyl)lysine. Enzyme N6-(dihydrolipoyl)lysine + NAD+ <=> Enzyme N6-(lipoyl)lysine + NADH + H+ (R07618, EC 1.8.1.4). Catalysed by dihydrolipoyl dehydrogenase: lpdA (NQU59_07710).
* L-Methionine => S-Adenosyl-L-methionine. Orthophosphate + Diphosphate + S-Adenosyl-L-methionine <=> ATP + L-Methionine + H2O (R00177, EC 2.5.1.6). Catalysed by S-adenosylmethionine synthetase: metK (NQU59_11435).
* Nicotinamide => Nicotinate. Nicotinamide + H2O <=> Nicotinate + Ammonia (R01268, EC 3.5.1.19). Catalysed by nicotinamidase/pyrazinamidase: pncA (NQU59_03765).
* Nicotinate => Nicotinate D-ribonucleotide. Nicotinate D-ribonucleotide + Diphosphate + ADP + Orthophosphate <=> Nicotinate + 5-Phospho-alpha-D-ribose 1-diphosphate + ATP + H2O + H+ (R01724, EC 6.3.4.21). Catalysed by nicotinate phosphoribosyltransferase: pncB (NQU59_03850).
* Cob(I)alamin => Cobamide coenzyme. ATP + Cob(I)alamin <=> Triphosphate + Cobamide coenzyme (R01492, EC 2.5.1.17). Catalysed by cob(I)alamin adenosyltransferase: NQU59_06595.
* 3-(4-Hydroxyphenyl)pyruvate => Homogentisate. 3-(4-Hydroxyphenyl)pyruvate + Oxygen <=> Homogentisate + CO2 (R02521, EC 1.13.11.27). Catalysed by 4-hydroxyphenylpyruvate dioxygenase: hppD (NQU59_12020).
* L-Cysteine => [Enzyme]-S-sulfanylcysteine. [Enzyme]-cysteine + L-Cysteine <=> [Enzyme]-S-sulfanylcysteine + L-Alanine (R07460, EC 2.8.1.7). Catalysed by cysteine desulfurase: NQU59_10680.
* 7,8-Dihydrobiopterin => Tetrahydrobiopterin. Tetrahydrobiopterin + NADP+ <=> 7,8-Dihydrobiopterin + NADPH + H+ (R11765, EC 1.5.1.3). Catalysed by dihydrofolate reductase: NQU59_00940.
* THF-polyglutamate <=> THF-polyglutamate. ATP + THF-polyglutamate(n) + L-Glutamate <=> ADP + Orthophosphate + THF-polyglutamate(n+1) (R04241, EC 6.3.2.17). Catalysed by dihydrofolate synthase / folylpolyglutamate synthase: folC.

The pathway described above: Biosynthesis of cofactors - Acinetobacter colistiniresistens
KEGG pathway acoi01240

Modules complete in this genome:
* Tetrahydrofolate biosynthesis, GTP => THF (M00126)
* Adenine ribonucleotide biosynthesis, IMP => ADP,ATP (M00049)
* Pyrimidine ribonucleotide biosynthesis, UMP => UDP/UTP,CDP/CTP (M00052)
* Glutathione biosynthesis, glutamate => glutathione (M00118)
* Coenzyme A biosynthesis, pantothenate => CoA (M00120)
* Heme biosynthesis, plants and bacteria, glutamate => heme (M00121)
* Biotin biosynthesis, pimeloyl-ACP/CoA => biotin (M00123)
* Pimeloyl-ACP biosynthesis, BioC-BioH pathway, malonyl-ACP => pimeloyl-ACP (M00572)
* Siroheme biosynthesis, glutamyl-tRNA => siroheme (M00846)
* Lipoic acid biosynthesis, plants and bacteria, octanoyl-ACP => dihydrolipoyl-E2/H (M00881)
